One subsystem of model_pulcherrima_curado_C4a_todas (saranicolesousa/S4WC), a genome-scale metabolic model of an organism or community that the file does not name: 10 reactions and 14 genes.
The model file names no subsystems; reactions are grouped by the subsystem or pathway that their identifiers have in BiGG, VMH, KEGG or MetaCyc, so a group may be only a fragment of its pathway.

reaction | equation | compartment | EC | gene rule | PMID
(S)-malate:NAD+ oxidoreductase (decarboxylating) (1.1.1.38|1.1.1.39) | (S)-malate + NAD(1-) => CO2 + NADH(2-) + pyruvate | mitochondrion | 1.1.1.38, 1.1.1.39 | QBM90710.1 | -
(S)-Malate:NADP+ oxidoreductase(oxaloacetate-decarboxylating) (1.1.1.40) | (S)-malate + NADP(3-) => CO2 + NADPH(4-) + pyruvate | mitochondrion | 1.1.1.40, 1.1.1.38 | QBM90710.1 | -
acetyl-CoA:glyoxylate C-acetyltransferase (thioester-hydrolysing. carboxymethyl-forming);L-Malate glyoxylate-lyase (CoA-acetylating) (2.3.3.9) | acetyl-CoA(4-) + glyoxylate + H2O => coenzyme A(4-) + H+ + (S)-malate | cytosol | 2.3.3.9 | QBM88170.1 | -
NTP:pyruvate O2-phosphotransferase (2.7.1.40) | CDP(3-) + H+ + phosphonatoenolpyruvate => CTP(4-) + pyruvate | cytosol | 2.7.1.40 | QBM89922.1 | -
oxaloacetate carboxy-lyase (pyruvate-forming) | H+ + oxaloacetate(2-) => CO2 + pyruvate | cytosol | 4.1.3.17, 4.1.1.3, 1.1.1.38, 1.1.1.40, 4.1.1.112 | QBM86305.1 or QBM85731.1 or QBM88207.1 | -
L-lactate dehydrogenase (cytochrome) (1.1.2.3) | (S)-lactate [cytosol] + 2 ferricytochrome c [mitochondrion] => 2 ferrocytochrome c [mitochondrion] + 2 H+ [cytosol] + pyruvate [cytosol] | several | 1.1.2.3 | QBM90553.1 | -
D-lactate dehydrogenase (cytochrome) (1.1.2.4) | 2 ferricytochrome c [mitochondrion] + (R)-lactate [cytosol] => 2 ferrocytochrome c [mitochondrion] + 2 H+ [cytosol] + pyruvate [cytosol] | several | 1.1.2.4 | QBM89163.1 or QBM90089.1 | -
(R)-S-Lactoylglutathione hydrolase (3.1.2.6) | H2O + (R)-S-lactoylglutathionate => reduced glutathione + (R)-lactate | cytosol | 3.1.2.6 | QBM85866.1 | -
(R)-S-Lactoylglutathione methylglyoxal-lyase (isomerizing) (4.4.1.5) | reduced glutathione + methylglyoxal => (R)-S-lactoylglutathionate + H+ | cytosol | 4.4.1.5 | QBM85608.1 | -
(R)-lactate hydro-lyase | (R)-lactate + H+ => H2O + methylglyoxal | cytosol | 4.2.1.130 | QBM90313.1 or QBM86404.1 or QBM89270.1 | -

Genes: QBM90710.1, QBM89163.1, QBM90089.1, QBM88170.1, QBM89922.1, QBM85866.1, QBM86305.1, QBM85731.1, QBM88207.1, QBM90313.1, QBM86404.1, QBM89270.1, QBM85608.1, QBM90553.1

Subsystem: Pyruvate metabolism